One subsystem of AGORA2 Campylobacter jejuni subsp jejuni NW, a genome-scale metabolic model of Campylobacter jejuni subsp jejuni NW, version 2.01: 11 reactions and 16 genes.

- N-acetyl-D-mannosamine 6-phosphate(2-) + H2O + Phosphoenolpyruvate -> N-Acetylneuraminate 9-phosphate + phosphate in the cytosol. N-Acetylneuraminate 9-Phosphate Pyruvate-Lyase (Pyruvate-Phosphorylating) (EC 2.5.1.57), encoded by WP_002852836.1.
- UDP-glucosamine <-> UDP-galactosamine in the cytosol. UDPglucosamine 4-epimerase, encoded by WP_002867214.1 or KW1_RS05725 or KW1_RS03380 or KW1_RS07430.
- D-Fructose 6-phosphate + L-glutamine -> D-Glucosamine 6-phosphate + L-glutamate in the cytosol. Glutamine-Fructose-6-Phosphate Transaminase (EC 2.6.1.16), encoded by 1093788.3.352.peg.
- N-Acetyl-D-glucosamine 1-phosphate + H+ + UTP -> Diphosphate + UDP-N-acetyl-alpha-D-glucosamine(2-) in the cytosol. UDP-N-Acetylglucosamine Diphosphorylase (EC 2.7.7.23), encoded by 1093788.3.729_5_4.peg.
- UDP-N-acetyl-alpha-D-glucosamine(2-) <-> UDP-N-acetyl-D-mannosamine in the cytosol. UDP-N-acetylglucosamine 2-epimerase (EC 5.1.3.14), encoded by KW1_RS03360 or WP_002867656.1.
- H2O + UDP-N-acetyl-alpha-D-glucosamine(2-) <-> N-acetyl-D-mannosamine + H+ + UDP in the cytosol. UDP-N-acetyl-D-glucosamine 2-epimerase (Hydrolysis) (EC 3.2.1.183, 5.1.3.14, 5.1.3.7), encoded by KW1_RS03360 or WP_002867656.1.
- N-acetyl-D-mannosamine + H2O + Phosphoenolpyruvate -> N-acetylneuraminate + phosphate in the cytosol. N-acetylneuraminate synthase (EC 2.5.1.56, 4.1.3.19), encoded by WP_002867655.1 or WP_002852836.1.
- UDP-N-acetyl-alpha-D-glucosamine(2-) <-> UDP-N-acetyl-D-galactosamine(2-) in the cytosol. UDP-N-Acetylglucosamine 4-Epimerase (EC 5.1.3.7), encoded by WP_002867214.1 or KW1_RS05725 or KW1_RS03380 or KW1_RS07430.
- (R)-3-Hydroxytetradecanoyl-[acyl-carrier protein] + UDP-N-acetyl-alpha-D-glucosamine(2-) <-> acyl carrier protein + UDP-3-O-(3-hydroxytetradecanoyl)-N-acetylglucosamine in the cytosol. UDP-N-acetylglucosamine acyltransferase (EC 2.3.1.129), encoded by KW1_RS02550 or WP_002867735.1.
- Phosphoenolpyruvate + UDP-N-acetyl-alpha-D-glucosamine(2-) <-> phosphate + UDP-N-acetyl-3-O-(1-carboxyvinyl)-D-glucosamine in the cytosol. UDP-N-acetylglucosamine 1-carboxyvinyltransferase (EC 2.5.1.7), encoded by KW1_RS05110 or WP_002867472.1.
- UDP-D-galactose(2-) -> UDP-D-galacto-1,4-furanose in the cytosol. UDPgalactopyranose mutase (EC 5.4.99.9), encoded by KW1_RS05720 or WP_002867407.1.

Genes: WP_002852836.1, WP_002867655.1, WP_002867214.1, KW1_RS05725, KW1_RS03380, KW1_RS07430, 1093788.3.352.peg, KW1_RS03360, WP_002867656.1, KW1_RS02550, WP_002867735.1, KW1_RS05110, WP_002867472.1, 1093788.3.729_5_4.peg, KW1_RS05720, WP_002867407.1

Subsystem: Aminosugar metabolism